One subsystem of AGORA2 Sarcina nov ERR171264, a genome-scale metabolic model of Sarcina nov ERR171264, version 2.01: 5 reactions and 5 genes.

- Arabinotriose + 2 H2O → 3 L-arabinose in the extracellular space. arabinotriose arabinosidase (EC 3.2.1.55), encoded by ERR171264.contigs.RAST.CDS.750.
- H2O + Melibiose → D-Galactose + D-glucose in the cytosol. a-galactosidase (melibiose) (EC 3.2.1.22), encoded by ERR171264.contigs.RAST.CDS.1078 or ERR171264.contigs.RAST.CDS.768 or ERR171264.contigs.RAST.CDS.2789.
- H2O + Stachyose ⇌ D-Galactose + Raffinose in the cytosol. a-galactosidase (stachyose) (EC 3.2.1.22), encoded by ERR171264.contigs.RAST.CDS.1078 or ERR171264.contigs.RAST.CDS.768 or ERR171264.contigs.RAST.CDS.2789.
- H2O + Raffinose → D-Galactose + Sucrose in the cytosol. Raffinose galactohydrolase (EC 3.2.1.22), encoded by ERR171264.contigs.RAST.CDS.2789 or ERR171264.contigs.RAST.CDS.768 or ERR171264.contigs.RAST.CDS.1078.
- H2O + Sucrose → D-Fructose + D-glucose in the cytosol. sucrose hydrolyzing enzyme (EC 3.2.1.26), encoded by ERR171264.contigs.RAST.CDS.589.

Subsystem: Plant polysaccharide degradation